# Fatty acid metabolism - Vitreoscilla stercoraria
KEGG pathway vst01212
Organism: Vitreoscilla stercoraria (Prokaryotes > Bacteria > Betaproteobacteria > Vitreoscilla)
Derived from the reference map by orthology, which does not show that the pathway is active here.
Class: Pathway map

Fatty acid biosynthesis, elongation (module M00083, complete in this genome):
1) Acetyl-[acyl-carrier protein] + Malonyl-[acyl-carrier protein] => Acetoacetyl-[acp]. Acetyl-[acyl-carrier protein] + Malonyl-[acyl-carrier protein] <=> Acetoacetyl-[acp] + CO2 + Acyl-carrier protein (R04355, EC 2.3.1.179). Catalysed by 3-oxoacyl-[acyl-carrier-protein] synthase II: fabF (LVJ81_02780).
2) Acetoacetyl-[acp] => (3R)-3-Hydroxybutanoyl-[acyl-carrier protein]. (3R)-3-Hydroxybutanoyl-[acyl-carrier protein] + NADP+ <=> Acetoacetyl-[acp] + NADPH + H+ (R04533, EC 1.1.1.100). Catalysed by 3-oxoacyl-[acyl-carrier protein] reductase: fabG (LVJ81_01365), LVJ81_03260, fabG (LVJ81_03355).
3) (3R)-3-Hydroxybutanoyl-[acyl-carrier protein] => But-2-enoyl-[acyl-carrier protein]. (3R)-3-Hydroxybutanoyl-[acyl-carrier protein] <=> But-2-enoyl-[acyl-carrier protein] + H2O (R04428, EC 4.2.1.59). Catalysed by 3-hydroxyacyl-[acyl-carrier-protein] dehydratase: fabZ (LVJ81_11005).
4) But-2-enoyl-[acyl-carrier protein] => Butyryl-[acp]. Butyryl-[acp] + NAD+ <=> But-2-enoyl-[acyl-carrier protein] + NADH + H+ (R04429, EC 1.3.1.9). Catalysed by enoyl-[acyl-carrier protein] reductase I: fabI (LVJ81_07235). Alternatively: Butyryl-[acp] + NADP+ <=> But-2-enoyl-[acyl-carrier protein] + NADPH + H+ (R04430, EC 1.3.1.10). Catalysed by enoyl-[acyl-carrier protein] reductase I: fabI.
5) Butyryl-[acp] + Malonyl-[acyl-carrier protein] => 3-Oxohexanoyl-[acp]. Butyryl-[acp] + Malonyl-[acyl-carrier protein] <=> 3-Oxohexanoyl-[acp] + CO2 + Acyl-carrier protein (R04952, EC 2.3.1.179). Catalysed by 3-oxoacyl-[acyl-carrier-protein] synthase II: fabF.
6) 3-Oxohexanoyl-[acp] => (3R)-3-Hydroxyhexanoyl-[acyl-carrier protein]. (3R)-3-Hydroxyhexanoyl-[acyl-carrier protein] + NADP+ <=> 3-Oxohexanoyl-[acp] + NADPH + H+ (R04953, EC 1.1.1.100). Catalysed by 3-oxoacyl-[acyl-carrier protein] reductase: fabG, LVJ81_03260.
7) (3R)-3-Hydroxyhexanoyl-[acyl-carrier protein] => trans-Hex-2-enoyl-[acp]. (3R)-3-Hydroxyhexanoyl-[acyl-carrier protein] <=> trans-Hex-2-enoyl-[acp] + H2O (R04954, EC 4.2.1.59). Catalysed by 3-hydroxyacyl-[acyl-carrier-protein] dehydratase: fabZ.
8) trans-Hex-2-enoyl-[acp] => Hexanoyl-[acp]. Hexanoyl-[acp] + NAD+ <=> trans-Hex-2-enoyl-[acp] + NADH + H+ (R04955, EC 1.3.1.9). Catalysed by enoyl-[acyl-carrier protein] reductase I: fabI. Alternatively: Hexanoyl-[acp] + NADP+ <=> trans-Hex-2-enoyl-[acp] + NADPH + H+ (R04956, EC 1.3.1.10). Catalysed by enoyl-[acyl-carrier protein] reductase I: fabI.
9) Hexanoyl-[acp] + Malonyl-[acyl-carrier protein] => 3-Oxooctanoyl-[acp]. Hexanoyl-[acp] + Malonyl-[acyl-carrier protein] <=> 3-Oxooctanoyl-[acp] + CO2 + Acyl-carrier protein (R04957, EC 2.3.1.179). Catalysed by 3-oxoacyl-[acyl-carrier-protein] synthase II: fabF.
10) 3-Oxooctanoyl-[acp] => (3R)-3-Hydroxyoctanoyl-[acyl-carrier protein]. (3R)-3-Hydroxyoctanoyl-[acyl-carrier protein] + NADP+ <=> 3-Oxooctanoyl-[acp] + NADPH + H+ (R04536, EC 1.1.1.100). Catalysed by 3-oxoacyl-[acyl-carrier protein] reductase: fabG, LVJ81_03260.
11) (3R)-3-Hydroxyoctanoyl-[acyl-carrier protein] => trans-Oct-2-enoyl-[acp]. (3R)-3-Hydroxyoctanoyl-[acyl-carrier protein] <=> trans-Oct-2-enoyl-[acp] + H2O (R04537, EC 4.2.1.59). Catalysed by 3-hydroxyacyl-[acyl-carrier-protein] dehydratase: fabZ.
12) trans-Oct-2-enoyl-[acp] => Octanoyl-[acp]. Octanoyl-[acp] + NAD+ <=> trans-Oct-2-enoyl-[acp] + NADH + H+ (R04958, EC 1.3.1.9). Catalysed by enoyl-[acyl-carrier protein] reductase I: fabI. Alternatively: Octanoyl-[acp] + NADP+ <=> trans-Oct-2-enoyl-[acp] + NADPH + H+ (R04959, EC 1.3.1.10). Catalysed by enoyl-[acyl-carrier protein] reductase I: fabI.
13) Octanoyl-[acp] + Malonyl-[acyl-carrier protein] => 3-Oxodecanoyl-[acp]. Octanoyl-[acp] + Malonyl-[acyl-carrier protein] <=> 3-Oxodecanoyl-[acp] + CO2 + Acyl-carrier protein (R04960, EC 2.3.1.179). Catalysed by 3-oxoacyl-[acyl-carrier-protein] synthase II: fabF.
14) 3-Oxodecanoyl-[acp] => (3R)-3-Hydroxydecanoyl-[acyl-carrier protein]. (3R)-3-Hydroxydecanoyl-[acyl-carrier protein] + NADP+ <=> 3-Oxodecanoyl-[acp] + NADPH (R04534, EC 1.1.1.100). Catalysed by 3-oxoacyl-[acyl-carrier protein] reductase: fabG, LVJ81_03260.
15) (3R)-3-Hydroxydecanoyl-[acyl-carrier protein] => trans-Dec-2-enoyl-[acp]. (3R)-3-Hydroxydecanoyl-[acyl-carrier protein] <=> trans-Dec-2-enoyl-[acp] + H2O (R04535, EC 4.2.1.59). Catalysed by 3-hydroxyacyl-[acyl-carrier-protein] dehydratase: fabZ.
16) trans-Dec-2-enoyl-[acp] => Decanoyl-[acp]. Decanoyl-[acp] + NAD+ <=> trans-Dec-2-enoyl-[acp] + NADH + H+ (R04961, EC 1.3.1.9). Catalysed by enoyl-[acyl-carrier protein] reductase I: fabI. Alternatively: Decanoyl-[acp] + NADP+ <=> trans-Dec-2-enoyl-[acp] + NADPH + H+ (R04962, EC 1.3.1.10). Catalysed by enoyl-[acyl-carrier protein] reductase I: fabI.
17) Decanoyl-[acp] + Malonyl-[acyl-carrier protein] => 3-Oxododecanoyl-[acp]. Decanoyl-[acp] + Malonyl-[acyl-carrier protein] <=> 3-Oxododecanoyl-[acp] + CO2 + Acyl-carrier protein (R04963, EC 2.3.1.179). Catalysed by 3-oxoacyl-[acyl-carrier-protein] synthase II: fabF.
18) 3-Oxododecanoyl-[acp] => (3R)-3-Hydroxydodecanoyl-[acyl-carrier protein]. (3R)-3-Hydroxydodecanoyl-[acyl-carrier protein] + NADP+ <=> 3-Oxododecanoyl-[acp] + NADPH + H+ (R04964, EC 1.1.1.100). Catalysed by 3-oxoacyl-[acyl-carrier protein] reductase: fabG, LVJ81_03260.
19) (3R)-3-Hydroxydodecanoyl-[acyl-carrier protein] => trans-Dodec-2-enoyl-[acp]. (3R)-3-Hydroxydodecanoyl-[acyl-carrier protein] <=> trans-Dodec-2-enoyl-[acp] + H2O (R04965, EC 4.2.1.59). Catalysed by 3-hydroxyacyl-[acyl-carrier-protein] dehydratase: fabZ.
20) trans-Dodec-2-enoyl-[acp] => Dodecanoyl-[acyl-carrier protein]. Dodecanoyl-[acyl-carrier protein] + NAD+ <=> trans-Dodec-2-enoyl-[acp] + NADH + H+ (R04724, EC 1.3.1.9). Catalysed by enoyl-[acyl-carrier protein] reductase I: fabI. Alternatively: Dodecanoyl-[acyl-carrier protein] + NADP+ <=> trans-Dodec-2-enoyl-[acp] + NADPH + H+ (R04725, EC 1.3.1.10). Catalysed by enoyl-[acyl-carrier protein] reductase I: fabI.
21) Dodecanoyl-[acyl-carrier protein] + Malonyl-[acyl-carrier protein] => 3-Oxotetradecanoyl-[acp]. Dodecanoyl-[acyl-carrier protein] + Malonyl-[acyl-carrier protein] <=> 3-Oxotetradecanoyl-[acp] + CO2 + Acyl-carrier protein (R04726, EC 2.3.1.179). Catalysed by 3-oxoacyl-[acyl-carrier-protein] synthase II: fabF.
22) 3-Oxotetradecanoyl-[acp] => (3R)-3-Hydroxytetradecanoyl-[acyl-carrier protein]. (3R)-3-Hydroxytetradecanoyl-[acyl-carrier protein] + NADP+ <=> 3-Oxotetradecanoyl-[acp] + NADPH + H+ (R04566, EC 1.1.1.100). Catalysed by 3-oxoacyl-[acyl-carrier protein] reductase: fabG, LVJ81_03260.
23) (3R)-3-Hydroxytetradecanoyl-[acyl-carrier protein] => trans-Tetradec-2-enoyl-[acp]. (3R)-3-Hydroxytetradecanoyl-[acyl-carrier protein] <=> trans-Tetradec-2-enoyl-[acp] + H2O (R04568, EC 4.2.1.59). Catalysed by 3-hydroxyacyl-[acyl-carrier-protein] dehydratase: fabZ.
24) trans-Tetradec-2-enoyl-[acp] => Tetradecanoyl-[acp]. Tetradecanoyl-[acp] + NAD+ <=> trans-Tetradec-2-enoyl-[acp] + NADH + H+ (R04966, EC 1.3.1.9). Catalysed by enoyl-[acyl-carrier protein] reductase I: fabI. Alternatively: Tetradecanoyl-[acp] + NADP+ <=> trans-Tetradec-2-enoyl-[acp] + NADPH + H+ (R04967, EC 1.3.1.10). Catalysed by enoyl-[acyl-carrier protein] reductase I: fabI.
25) Tetradecanoyl-[acp] + Malonyl-[acyl-carrier protein] => 3-Oxohexadecanoyl-[acp]. Tetradecanoyl-[acp] + Malonyl-[acyl-carrier protein] <=> 3-Oxohexadecanoyl-[acp] + CO2 + Acyl-carrier protein (R04968, EC 2.3.1.179). Catalysed by 3-oxoacyl-[acyl-carrier-protein] synthase II: fabF.
26) 3-Oxohexadecanoyl-[acp] => (3R)-3-Hydroxypalmitoyl-[acyl-carrier protein]. (3R)-3-Hydroxypalmitoyl-[acyl-carrier protein] + NADP+ <=> 3-Oxohexadecanoyl-[acp] + NADPH + H+ (R04543, EC 1.1.1.100). Catalysed by 3-oxoacyl-[acyl-carrier protein] reductase: fabG, LVJ81_03260.
27) (3R)-3-Hydroxypalmitoyl-[acyl-carrier protein] => trans-Hexadec-2-enoyl-[acp]. (3R)-3-Hydroxypalmitoyl-[acyl-carrier protein] <=> trans-Hexadec-2-enoyl-[acp] + H2O (R04544, EC 4.2.1.59). Catalysed by 3-hydroxyacyl-[acyl-carrier-protein] dehydratase: fabZ.
28) trans-Hexadec-2-enoyl-[acp] => Hexadecanoyl-[acp]. Hexadecanoyl-[acp] + NAD+ <=> trans-Hexadec-2-enoyl-[acp] + NADH + H+ (R04969, EC 1.3.1.9). Catalysed by enoyl-[acyl-carrier protein] reductase I: fabI. Alternatively: Hexadecanoyl-[acp] + NADP+ <=> trans-Hexadec-2-enoyl-[acp] + NADPH + H+ (R04970, EC 1.3.1.10). Catalysed by enoyl-[acyl-carrier protein] reductase I: fabI.

Fatty acid biosynthesis, initiation (module M00082, complete in this genome):
1) Acetyl-CoA => Malonyl-CoA. ATP + Acetyl-CoA + HCO3- <=> ADP + Orthophosphate + Malonyl-CoA (R00742, EC 6.4.1.2). Catalysed by acetyl-CoA carboxylase, biotin carboxylase subunit: accC (LVJ81_05280); acetyl-CoA carboxylase carboxyl transferase subunit alpha: LVJ81_08955; acetyl-CoA carboxylase carboxyl transferase subunit beta: accD (LVJ81_10090); acetyl-CoA carboxylase biotin carboxyl carrier protein: accB (LVJ81_05285).
2) Malonyl-CoA => Malonyl-[acyl-carrier protein]. Malonyl-CoA + Acyl-carrier protein <=> CoA + Malonyl-[acyl-carrier protein] (R01626, EC 2.3.1.39). Catalysed by [acyl-carrier-protein] S-malonyltransferase: fabD (LVJ81_03350).
3) From the substrate of step 1: Acetyl-CoA => Acetyl-[acyl-carrier protein]. Reaction R01624. No gene is listed for this step.
4) Acetyl-[acyl-carrier protein] + Malonyl-[acyl-carrier protein] => Acetoacetyl-[acp]. Reaction R04355 (fabF), as in step 1 of module M00083.
Alternative to steps 3-4: Acetyl-CoA + Malonyl-[acyl-carrier protein] => Acetoacetyl-[acp]. Acetyl-CoA + Malonyl-[acyl-carrier protein] <=> Acetoacetyl-[acp] + CoA + CO2 (R10707, EC 2.3.1.180). Catalysed by 3-oxoacyl-[acyl-carrier-protein] synthase III: LVJ81_03335, LVJ81_07145.

beta-Oxidation (module M00087, partly present):
1) Palmitoyl-CoA => trans-Hexadec-2-enoyl-CoA. Palmitoyl-CoA + FAD <=> trans-Hexadec-2-enoyl-CoA + FADH2 (R01279, EC 1.3.8.8, 1.3.99.-). Catalysed by long-chain-acyl-CoA dehydrogenase: LVJ81_05635; acyl-CoA dehydrogenase: LVJ81_10865.
2) trans-Hexadec-2-enoyl-CoA <=> (S)-3-Hydroxyhexadecanoyl-CoA. Reaction R04738. No gene is listed for this step.
3) (S)-3-Hydroxyhexadecanoyl-CoA <=> 3-Oxopalmitoyl-CoA. (S)-3-Hydroxyhexadecanoyl-CoA + NAD+ <=> 3-Oxopalmitoyl-CoA + NADH + H+ (R04737, EC 1.1.1.35). Catalysed by 3-hydroxyacyl-CoA dehydrogenase: LVJ81_10855.
4) 3-Oxopalmitoyl-CoA <=> Tetradecanoyl-CoA + Acetyl-CoA. Tetradecanoyl-CoA + Acetyl-CoA <=> CoA + 3-Oxopalmitoyl-CoA (R03991, EC 2.3.1.16). Catalysed by acetyl-CoA acyltransferase: LVJ81_10850.
5) Tetradecanoyl-CoA => trans-Tetradec-2-enoyl-CoA. Tetradecanoyl-CoA + FAD <=> trans-Tetradec-2-enoyl-CoA + FADH2 (R03990, EC 1.3.8.8, 1.3.99.-). Catalysed by long-chain-acyl-CoA dehydrogenase: LVJ81_05635; acyl-CoA dehydrogenase: LVJ81_10865.
6) trans-Tetradec-2-enoyl-CoA <=> (S)-3-Hydroxytetradecanoyl-CoA. Reaction R04740. No gene is listed for this step.
7) (S)-3-Hydroxytetradecanoyl-CoA <=> 3-Oxotetradecanoyl-CoA. (S)-3-Hydroxytetradecanoyl-CoA + NAD+ <=> 3-Oxotetradecanoyl-CoA + NADH (R04739, EC 1.1.1.35). Catalysed by 3-hydroxyacyl-CoA dehydrogenase: LVJ81_10855.
8) 3-Oxotetradecanoyl-CoA <=> Lauroyl-CoA + Acetyl-CoA. Lauroyl-CoA + Acetyl-CoA <=> CoA + 3-Oxotetradecanoyl-CoA (R03858, EC 2.3.1.16). Catalysed by acetyl-CoA acyltransferase: LVJ81_10850.
9) Lauroyl-CoA => 2-trans-Dodecenoyl-CoA. Lauroyl-CoA + FAD <=> 2-trans-Dodecenoyl-CoA + FADH2 (R03857, EC 1.3.8.8, 1.3.99.-). Catalysed by long-chain-acyl-CoA dehydrogenase: LVJ81_05635; acyl-CoA dehydrogenase: LVJ81_10865.
10) 2-trans-Dodecenoyl-CoA <=> (S)-3-Hydroxydodecanoyl-CoA. Reaction R04170. No gene is listed for this step.
11) (S)-3-Hydroxydodecanoyl-CoA <=> 3-Oxododecanoyl-CoA. (S)-3-Hydroxydodecanoyl-CoA + NAD+ <=> 3-Oxododecanoyl-CoA + NADH + H+ (R04741, EC 1.1.1.35). Catalysed by 3-hydroxyacyl-CoA dehydrogenase: LVJ81_10855.
12) 3-Oxododecanoyl-CoA <=> Decanoyl-CoA + Acetyl-CoA. Decanoyl-CoA + Acetyl-CoA <=> CoA + 3-Oxododecanoyl-CoA (R04742, EC 2.3.1.16). Catalysed by acetyl-CoA acyltransferase: LVJ81_10850.
13) Decanoyl-CoA => trans-Dec-2-enoyl-CoA. Decanoyl-CoA + FAD <=> trans-Dec-2-enoyl-CoA + FADH2 (R04754, EC 1.3.8.8, 1.3.99.-). Catalysed by long-chain-acyl-CoA dehydrogenase: LVJ81_05635; acyl-CoA dehydrogenase: LVJ81_10865.
14) trans-Dec-2-enoyl-CoA <=> (S)-Hydroxydecanoyl-CoA. Reaction R04744. No gene is listed for this step.
15) (S)-Hydroxydecanoyl-CoA <=> 3-Oxodecanoyl-CoA. (S)-Hydroxydecanoyl-CoA + NAD+ <=> 3-Oxodecanoyl-CoA + NADH + H+ (R04743, EC 1.1.1.35). Catalysed by 3-hydroxyacyl-CoA dehydrogenase: LVJ81_10855.
16) 3-Oxodecanoyl-CoA <=> Octanoyl-CoA + Acetyl-CoA. Octanoyl-CoA + Acetyl-CoA <=> CoA + 3-Oxodecanoyl-CoA (R03778, EC 2.3.1.16). Catalysed by acetyl-CoA acyltransferase: LVJ81_10850.
17) Octanoyl-CoA => trans-Oct-2-enoyl-CoA. Octanoyl-CoA + FAD <=> trans-Oct-2-enoyl-CoA + FADH2 (R03777, EC 1.3.8.8, 1.3.99.-). Catalysed by long-chain-acyl-CoA dehydrogenase: LVJ81_05635; acyl-CoA dehydrogenase: LVJ81_10865.
18) trans-Oct-2-enoyl-CoA <=> (S)-3-Hydroxyoctanoyl-CoA. Reaction R04746. No gene is listed for this step.
19) (S)-3-Hydroxyoctanoyl-CoA <=> 3-Oxooctanoyl-CoA. (S)-3-Hydroxyoctanoyl-CoA + NAD+ <=> 3-Oxooctanoyl-CoA + NADH + H+ (R04745, EC 1.1.1.35). Catalysed by 3-hydroxyacyl-CoA dehydrogenase: LVJ81_10855.
20) 3-Oxooctanoyl-CoA <=> Hexanoyl-CoA + Acetyl-CoA. Hexanoyl-CoA + Acetyl-CoA <=> CoA + 3-Oxooctanoyl-CoA (R04747, EC 2.3.1.16). Catalysed by acetyl-CoA acyltransferase: LVJ81_10850.
21) Hexanoyl-CoA => trans-Hex-2-enoyl-CoA. Hexanoyl-CoA + FAD <=> trans-Hex-2-enoyl-CoA + FADH2 (R04751, EC 1.3.8.8, 1.3.99.-). Catalysed by long-chain-acyl-CoA dehydrogenase: LVJ81_05635; acyl-CoA dehydrogenase: LVJ81_10865.
22) trans-Hex-2-enoyl-CoA <=> (S)-Hydroxyhexanoyl-CoA. Reaction R04749. No gene is listed for this step.
23) (S)-Hydroxyhexanoyl-CoA <=> 3-Oxohexanoyl-CoA. (S)-Hydroxyhexanoyl-CoA + NAD+ <=> 3-Oxohexanoyl-CoA + NADH + H+ (R04748, EC 1.1.1.35). Catalysed by 3-hydroxyacyl-CoA dehydrogenase: LVJ81_10855.
24) 3-Oxohexanoyl-CoA <=> Butanoyl-CoA + Acetyl-CoA. Acetyl-CoA + Butanoyl-CoA <=> CoA + 3-Oxohexanoyl-CoA (R01177, EC 2.3.1.16, 2.3.1.9). Catalysed by acetyl-CoA C-acetyltransferase: LVJ81_07255; acetyl-CoA acyltransferase: LVJ81_10850.
25) Butanoyl-CoA <=> Crotonoyl-CoA. Butanoyl-CoA + FAD <=> FADH2 + Crotonoyl-CoA (R01175, EC 1.3.99.-). Catalysed by acyl-CoA dehydrogenase: LVJ81_10865.
26) Crotonoyl-CoA <=> (S)-3-Hydroxybutanoyl-CoA. Reaction R03026. No gene is listed for this step.
27) (S)-3-Hydroxybutanoyl-CoA <=> Acetoacetyl-CoA. (S)-3-Hydroxybutanoyl-CoA + NAD+ <=> Acetoacetyl-CoA + NADH + H+ (R01975, EC 1.1.1.35). Catalysed by 3-hydroxyacyl-CoA dehydrogenase: LVJ81_10855.
28) Acetoacetyl-CoA <=> Acetyl-CoA. 2 Acetyl-CoA <=> CoA + Acetoacetyl-CoA (R00238, EC 2.3.1.16, 2.3.1.9). Catalysed by acetyl-CoA C-acetyltransferase: LVJ81_07255; acetyl-CoA acyltransferase: LVJ81_10850.

Further reactions:
Hexadecanoic acid => Palmitoyl-CoA. ATP + Hexadecanoic acid + CoA <=> AMP + Palmitoyl-CoA + Diphosphate (R01280, EC 6.2.1.3). Catalysed by long-chain-fatty-acid---CoA ligase: LVJ81_10485.
Hexadecanoyl-[acp] => 3-Oxostearoyl-[acp]. Hexadecanoyl-[acp] + Malonyl-[acyl-carrier protein] <=> 3-Oxostearoyl-[acp] + Acyl-carrier protein + CO2 (R07762, EC 2.3.1.179). Catalysed by 3-oxoacyl-[acyl-carrier-protein] synthase II: fabF.
3-Oxostearoyl-[acp] => (3R)-3-Hydroxyoctadecanoyl-[acyl-carrier protein]. 3-Oxostearoyl-[acp] + NADPH + H+ <=> (3R)-3-Hydroxyoctadecanoyl-[acyl-carrier protein] + NADP+ (R07763, EC 1.1.1.100). Catalysed by 3-oxoacyl-[acyl-carrier protein] reductase: fabG, LVJ81_03260.
(3R)-3-Hydroxyoctadecanoyl-[acyl-carrier protein] => (2E)-Octadecenoyl-[acp]. (3R)-3-Hydroxyoctadecanoyl-[acyl-carrier protein] <=> (2E)-Octadecenoyl-[acp] + H2O (R07764, EC 2.3.1.-, 4.2.1.-). Catalysed by 3-hydroxyacyl-[acyl-carrier-protein] dehydratase: fabZ.
(2E)-Octadecenoyl-[acp] => Octadecanoyl-[acyl-carrier protein]. (2E)-Octadecenoyl-[acp] + NADH + H+ <=> Octadecanoyl-[acyl-carrier protein] + NAD+ (R07765, EC 1.3.1.9). Catalysed by enoyl-[acyl-carrier protein] reductase I: fabI.

Modules complete in this genome:
beta-Oxidation, acyl-CoA synthesis (M00086)
Fatty acid biosynthesis, initiation (M00082)
Fatty acid biosynthesis, elongation (M00083)
